bin28.fa_assembly.RAST.mdl (vicru93/Community-scale-metabolic-modelling-in-AD): Pyrimidine metabolism
Organism: an organism or community that the file does not name
34 reactions and 24 genes.
The model file names no subsystems; reactions are grouped by the subsystem or pathway that their identifiers have in BiGG, VMH, KEGG or MetaCyc, so a group may be only a fragment of its pathway.

1. dCMP aminohydrolase (rxn01217_c0), EC 3.5.4.12
   H2O + H+ + dCMP → NH3 + dUMP  (cytosol)
   Genes: bin28.fa_assembly.RAST.CDS.1102 and bin28.fa_assembly.RAST.CDS.1102_mRNA
   Rhea 22927, 22925; KEGG R01663; MetaNetX MNXR97185

2. 5,10-methylenetetrahydrofolate,NADPH:dUMP C-methyltransferase (rxn04464_c0), EC 2.1.1.148
   5-10-Methylenetetrahydrofolate + dUMP + FADH2 → FAD + H+ + Tetrahydrofolate + dTMP  (cytosol)
   Rhea 29046; KEGG R06613; MetaNetX MNXR142099, MNXR139463

3. ATP:dTMP phosphotransferase (rxn01513_c0), EC 2.7.4.9, 2.7.4.13, 2.7.4.12
   ATP + H+ + dTMP → ADP + dTDP  (cytosol)
   Rhea 13518, 13520; KEGG R02094; MetaNetX MNXR97804

4. ATP:dTDP phosphotransferase (rxn01512_c0), EC 2.7.4.6
   dTDP + ATP → ADP + TTP  (cytosol)
   Rhea 27683, 27685; KEGG R02093; MetaNetX MNXR101937, MNXR141917

5. thymidine:phosphate deoxy-alpha-D-ribosyltransferase (rxn01146_c0), EC 2.4.2.4, 2.4.2.2
   Phosphate + Thymidine ⇌ Thymine + deoxyribose-1-phosphate  (cytosol)
   Genes: bin28.fa_assembly.RAST.CDS.772 and bin28.fa_assembly.RAST.CDS.772_mRNA
   Rhea 16040; KEGG R01570; MetaNetX MNXR104887, MNXR138868

6. deoxyuridine:orthophosphate 2-deoxy-D-ribosyltransferase (rxn01799_c0), EC 2.4.2.3, 2.4.2.4, 2.4.2.23, 2.4.2.1
   Phosphate + Deoxyuridine ⇌ Uracil + deoxyribose-1-phosphate  (cytosol)
   Genes: (bin28.fa_assembly.RAST.CDS.82_mRNA and bin28.fa_assembly.RAST.CDS.82) or (bin28.fa_assembly.RAST.CDS.772 and bin28.fa_assembly.RAST.CDS.772_mRNA)
   Rhea 22827; KEGG R02484; MetaNetX MNXR138258, MNXR97818

7. UMP:diphosphate phospho-alpha-D-ribosyltransferase (rxn00711_c0), EC 2.4.2.9
   Uracil + PRPP → PPi + H+ + UMP  (cytosol)
   Genes: bin28.fa_assembly.RAST.CDS.841 and bin28.fa_assembly.RAST.CDS.841_mRNA
   Rhea 13020; KEGG R00966; MetaNetX MNXR105142

8. dGTP:uridine 5'-phosphotransferase (rxn01370_c0), EC 2.7.1.48
   H+ + UMP + dGDP → dGTP + Uridine  (cytosol)
   KEGG R01880; MetaNetX MNXR97351

9. Uridine ribohydrolase (rxn00797_c0), EC 3.2.2.8, 3.2.2.3
   H2O + Uridine ⇌ Uracil + D-Ribose  (cytosol)
   Genes: bin28.fa_assembly.RAST.CDS.822 and bin28.fa_assembly.RAST.CDS.822_mRNA
   Rhea 15580, 15578; KEGG R01080; MetaNetX MNXR105161

10. Uridine:phosphate alpha-D-ribosyltransferase (rxn01366_c0), EC 2.4.2.3, 2.4.2.2
   Phosphate + Uridine ⇌ Uracil + Ribose 1-phosphate  (cytosol)
   Genes: bin28.fa_assembly.RAST.CDS.772 and bin28.fa_assembly.RAST.CDS.772_mRNA
   Rhea 24391; KEGG R01876; MetaNetX MNXR103377

11. Cytidine:orthophosphate alpha-D-ribosyltransferase (rxn01648_c0), EC 2.4.2.2
   Phosphate + Cytidine ⇌ Cytosine + Ribose 1-phosphate  (cytosol)
   Genes: bin28.fa_assembly.RAST.CDS.772 and bin28.fa_assembly.RAST.CDS.772_mRNA
   KEGG R02296; MetaNetX MNXR103376

12. Cytosine aminohydrolase (rxn00717_c0), EC 3.5.4.1
   H2O + H+ + Cytosine → NH3 + Uracil  (cytosol)
   Genes: bin28.fa_assembly.RAST.CDS.1272_mRNA and bin28.fa_assembly.RAST.CDS.1272
   Rhea 20606, 20608; KEGG R00974; MetaNetX MNXR96927

13. Cytidine ribohydrolase (rxn01541_c0), EC 3.2.2.8, 3.2.2.3
   H2O + Cytidine ⇌ D-Ribose + Cytosine  (cytosol)
   Genes: bin28.fa_assembly.RAST.CDS.822 and bin28.fa_assembly.RAST.CDS.822_mRNA
   Rhea 27961, 27959; KEGG R02137; MetaNetX MNXR97040

14. ATP:UMP phosphotransferase (rxn00119_c0), EC 2.7.4.4, 2.7.4.22, 2.7.4.14
   ATP + H+ + UMP → ADP + UDP  (cytosol)
   Rhea 24401, 24403; KEGG R00158; MetaNetX MNXR105118

15. 5-Methylcytosine aminohydrolase (rxn01025_c0), EC 3.5.4.1
   H2O + H+ + 5-Methylcytosine → NH3 + Thymine  (cytosol)
   Genes: bin28.fa_assembly.RAST.CDS.1272_mRNA and bin28.fa_assembly.RAST.CDS.1272
   Rhea 30762; KEGG R01411; MetaNetX MNXR101425

16. Carbamoyl-phosphate:L-aspartate carbamoyltransferase (rxn01018_c0), EC 2.1.3.2
   L-Aspartate + Carbamoylphosphate → Phosphate + H+ + N-Carbamoyl-L-aspartate  (cytosol)
   Genes: bin28.fa_assembly.RAST.CDS.842_mRNA and bin28.fa_assembly.RAST.CDS.842
   Rhea 20016; KEGG R01397; MetaNetX MNXR96080

17. (S)-Dihydroorotate amidohydrolase (rxn01465_c0), EC 3.5.2.3
   H+ + N-Carbamoyl-L-aspartate → H2O + S-Dihydroorotate  (cytosol)
   Rhea 24299; KEGG R01993; MetaNetX MNXR97428

18. Deoxycytidine aminohydrolase (rxn01800_c0), EC 3.5.4.14, 3.5.4.5
   H2O + H+ + Deoxycytidine → NH3 + Deoxyuridine  (cytosol)
   Genes: bin28.fa_assembly.RAST.CDS.681_mRNA and bin28.fa_assembly.RAST.CDS.681
   Rhea 13436, 13434; KEGG R02485; MetaNetX MNXR97207

19. ATP:deoxyuridine 5'-phosphotransferase (rxn01518_c0), EC 2.7.1.21
   ATP + Deoxyuridine → ADP + H+ + dUMP  (cytosol)
   Rhea 28207, 28209; KEGG R02099; MetaNetX MNXR97817

20. 5,6-Dihydrouracil amidohydrolase (rxn01626_c0), EC 3.5.2.2
   H2O + Hydrouracil → H+ + 3-Ureidopropanoate  (cytosol)
   Genes: bin28.fa_assembly.RAST.CDS.271 and bin28.fa_assembly.RAST.CDS.271_mRNA
   Rhea 16124; KEGG R02269; MetaNetX MNXR97432

21. Cytidine aminohydrolase (rxn01368_c0), EC 3.5.4.5
   H2O + H+ + Cytidine → NH3 + Uridine  (cytosol)
   Genes: bin28.fa_assembly.RAST.CDS.681_mRNA and bin28.fa_assembly.RAST.CDS.681
   Rhea 16072, 16070; KEGG R01878; MetaNetX MNXR97039

22. 5,6-Dihydrothymine amidohydrolase (rxn02190_c0), EC 3.5.2.2
   H2O + Dihydrothymine → H+ + 3-Ureidoisobutyrate  (cytosol)
   Genes: bin28.fa_assembly.RAST.CDS.271 and bin28.fa_assembly.RAST.CDS.271_mRNA
   Rhea 37336; KEGG R03055; MetaNetX MNXR116784, MNXR107917

23. dUTP nucleotidohydrolase (rxn01519_c0), EC 3.6.1.23, 3.6.1.19
   H2O + dUTP → PPi + 2 H+ + dUMP  (cytosol)
   Genes: bin28.fa_assembly.RAST.CDS.863 and bin28.fa_assembly.RAST.CDS.863_mRNA
   Rhea 10249, 10251; KEGG R02100; MetaNetX MNXR97822

24. ATP:CMP phosphotransferase (rxn00364_c0), EC 2.7.4.25, 2.7.4.14
   ATP + CMP + H+ → ADP + CDP  (cytosol)
   Rhea 11601, 11603; KEGG R00512; MetaNetX MNXR97047

25. 2'-Deoxycytidine diphosphate:oxidized-thioredoxin 2'-oxidoreductase (rxn06076_c0), EC 1.17.4.1
   CDP + trdrd → H2O + dCDP + trdox  (cytosol)
   Rhea 28040, 28041; KEGG R02024; MetaNetX MNXR104064

26. ATP:dCDP phosphotransferase (rxn01673_c0), EC 2.7.4.6
   dCDP + ATP → ADP + dCTP  (cytosol)
   Rhea 27679, 27681; KEGG R02326; MetaNetX MNXR101939

27. NADPH:oxidized-thioredoxin oxidoreductase (rxn05289_c0), EC 1.6.4.5, 1.8.1.9
   NADPH + H+ + trdox ⇌ NADP + trdrd  (cytosol)
   Genes: bin28.fa_assembly.RAST.CDS.412_mRNA and bin28.fa_assembly.RAST.CDS.412
   Rhea 20348; KEGG R02016; MetaNetX MNXR104766

28. ATP:CDP phosphotransferase (rxn00409_c0), EC 2.7.4.6
   ATP + CDP → ADP + CTP  (cytosol)
   Rhea 25240, 25238; KEGG R00570; MetaNetX MNXR101936

29. CTP diphosphohydrolase (diphosphate-forming) (rxn00367_c0), EC 3.6.1.-, 3.6.1.65, 3.6.1.8
   H2O + CTP → PPi + CMP + 2 H+  (cytosol)
   Genes: bin28.fa_assembly.RAST.CDS.779_mRNA and bin28.fa_assembly.RAST.CDS.779
   Rhea 27763, 27765; KEGG R00515; MetaNetX MNXR102053

30. Orotidine-5'-phosphate:diphosphate phospho-alpha-D-ribosyl-transferase (rxn01362_c0), EC 2.4.2.10
   PRPP + Orotate → PPi + H+ + Orotidylic acid  (cytosol)
   Rhea 10383; KEGG R01870; MetaNetX MNXR102231

31. orotidine-5'-phosphate carboxy-lyase (UMP-forming) (rxn00710_c0), EC 4.1.1.23
   Orotidylic acid + H+ → CO2 + UMP  (cytosol)
   Rhea 11599, 11597; KEGG R00965; MetaNetX MNXR102190

32. ATP:UDP phosphotransferase (rxn00117_c0), EC 2.7.4.6
   ATP + UDP → ADP + UTP  (cytosol)
   Rhea 25101, 25099; KEGG R00156; MetaNetX MNXR101935

33. Uridine triphosphate pyrophosphohydrolase (rxn00463_c0), EC 3.6.1.19, 3.6.1.8
   H2O + UTP → PPi + 2 H+ + UMP  (cytosol)
   Genes: bin28.fa_assembly.RAST.CDS.779_mRNA and bin28.fa_assembly.RAST.CDS.779
   Rhea 29396, 29398; KEGG R00662; MetaNetX MNXR102055

34. UTP:ammonia ligase(ADP-forming) (rxn00410_c0), EC 6.3.4.2
   ATP + NH3 + UTP → ADP + Phosphate + CTP + 2 H+  (cytosol)
   Rhea 16598, 16600; KEGG R00571; MetaNetX MNXR96944

Genes: bin28.fa_assembly.RAST.CDS.1272_mRNA, bin28.fa_assembly.RAST.CDS.1272, bin28.fa_assembly.RAST.CDS.1102, bin28.fa_assembly.RAST.CDS.1102_mRNA, bin28.fa_assembly.RAST.CDS.779_mRNA, bin28.fa_assembly.RAST.CDS.779, bin28.fa_assembly.RAST.CDS.772, bin28.fa_assembly.RAST.CDS.772_mRNA, bin28.fa_assembly.RAST.CDS.841, bin28.fa_assembly.RAST.CDS.841_mRNA, bin28.fa_assembly.RAST.CDS.822, bin28.fa_assembly.RAST.CDS.822_mRNA, bin28.fa_assembly.RAST.CDS.842_mRNA, bin28.fa_assembly.RAST.CDS.842, bin28.fa_assembly.RAST.CDS.681_mRNA, bin28.fa_assembly.RAST.CDS.681, bin28.fa_assembly.RAST.CDS.271, bin28.fa_assembly.RAST.CDS.271_mRNA, bin28.fa_assembly.RAST.CDS.82_mRNA, bin28.fa_assembly.RAST.CDS.82, bin28.fa_assembly.RAST.CDS.863, bin28.fa_assembly.RAST.CDS.863_mRNA, bin28.fa_assembly.RAST.CDS.412_mRNA, bin28.fa_assembly.RAST.CDS.412